One subsystem of Acinetobacter_sp._ADP1_SEED_model (yw595/SEED), a genome-scale metabolic model of Acinetobacter baylyi ADP1: 10 reactions and 11 genes.
The model file names no subsystems; reactions are grouped by the subsystem or pathway that their identifiers have in BiGG, VMH, KEGG or MetaCyc, so a group may be only a fragment of its pathway.

1. D-Glucono-1,5-lactone lactonohydrolase, EC 3.1.1.17
   H2O + Gluconolactone <=> H+ + GLCN  (cytosol)
   Genes: (peg.2568) or (SPONT)

2. ATP:D-Gluconate 6-phosphotransferase, EC 2.7.1.12
   ATP + GLCN <=> ADP + 6-Phospho-D-gluconate  (cytosol)
   Genes: peg.32

3. 6-Phospho-D-gluconate hydro-lyase, EC 4.2.1.12
   6-Phospho-D-gluconate <=> H2O + 2-Keto-3-deoxy-6-phosphogluconate  (cytosol)
   Genes: peg.29

4. 2-dehydro-3-deoxy-D-gluconate-6-phosphate, EC 4.1.2.-, 4.1.2.14
   2-Keto-3-deoxy-6-phosphogluconate <=> Pyruvate + Glyceraldehyde3-phosphate  (cytosol)
   Genes: peg.30

5. Sedoheptulose-7-phosphate:D-glyceraldehyde-3-phosphate, EC 2.2.1.1
   Glyceraldehyde3-phosphate + Sedoheptulose7-phosphate <=> ribose-5-phosphate + D-Xylulose5-phosphate  (cytosol)
   Genes: peg.1940

6. D-Ribose-5-phosphate ketol-isomerase, EC 5.3.1.6
   ribose-5-phosphate <=> D-Ribulose5-phosphate  (cytosol)
   Genes: peg.591

7. D-Ribulose-5-phosphate 3-epimerase, EC 5.1.3.1
   D-Ribulose5-phosphate <=> D-Xylulose5-phosphate  (cytosol)
   Genes: peg.378

8. Sedoheptulose-7-phosphate:D-glyceraldehyde-3-phosphate, EC 2.2.1.2
   Glyceraldehyde3-phosphate + Sedoheptulose7-phosphate <=> D-fructose-6-phosphate + D-Erythrose4-phosphate  (cytosol)
   Genes: peg.1889

9. D-gluconate:NADP+ oxidoreductase, EC 1.1.1.215
   NADP + GLCN <=> NADPH + H+ + 2-Dehydro-D-gluconate  (cytosol)
   Genes: peg.500

10. ATP:D-ribose 5-phosphotransferase, EC 2.7.1.15
   ATP + D-Ribose => ADP + ribose-5-phosphate  (cytosol)
   Genes: peg.2276

Genes: peg.32, peg.2568, SPONT, peg.30, peg.29, peg.1940, peg.591, peg.378, peg.1889, peg.500, peg.2276

Subsystem: Pentose phosphate pathway